One subsystem of AGORA2 Shigella flexneri 2a str 301, a genome-scale metabolic model of Shigella flexneri 2a str 301, version 2.01: 34 reactions and 21 genes.

reaction | equation | compartment | EC | gene rule | PMID
glucosamine-1-phosphate N-acetyltransferase | Acetyl-CoA + D-Glucosamine 1-phosphate → N-Acetyl-D-glucosamine 1-phosphate + CoA + H+ | cytosol | 2.3.1.157 | 198214.7.4497_5_4.peg | -
glutamine synthetase (uaaAgld) | ATP + Ammonium + Undecaprenyl-diphospho-N-acetylmuramoyl-(N-acetylglucosamine)-L-alanyl-D-glutamyl-L-lysyl-D-alanyl-D-alanine → ADP + H+ + phosphate + Undecaprenyl-diphospho-N-acetylmuramoyl-(N-acetylglucosamine)-L-alanyl-D-glutaminyl-L-lysyl-D-alanyl-D-alanine | cytosol | 6.3.1.2 | glnA [SF3940] | -
Hexadecanoyl(palmitoyl)-glycerol-3-phosphate O-acyltransferase | Glycerol 3-phosphate + fa6coa,Iso-C16:0 CoA Isohexadecanoyl-CoA ⇌ 1-hexadecanoyl-sn-glycerol 3-phosphate + CoA | cytosol | - | plsB [SF4164] or (ygiH [SF3100] and plsX [SF1094]) | -
phosphoglucosamine mutase | D-Glucosamine 1-phosphate ⇌ D-Glucosamine 6-phosphate | cytosol | 5.4.2.10 | 198214.7.3816_3.peg | -
Stearoyl-glycerol-3-phosphate O-acyltransferase | Glycerol 3-phosphate + Stearoyl-CoA (n-C18:0CoA) → 1-octadecanoyl-sn-glycerol 3-phosphate + CoA | cytosol | - | plsB [SF4164] or (ygiH [SF3100] and plsX [SF1094]) | -
Tetradecanoyl-CoA(myristoyl)-glycerol-3-phosphate O-acyltransferase | Glycerol 3-phosphate + Tetradecanoyl-CoA (n-C14:0CoA) ⇌ 1-tetradecanoyl-sn-glycerol 3-phosphate + CoA | cytosol | - | plsB [SF4164] or (ygiH [SF3100] and plsX [SF1094]) | -
dTDP-4-amino-4,6-dideoxy-D-glucose transaminase | dTDP-4-dehydro-6-deoxy-alpha-D-glucose(2-) + L-glutamate → 2-Oxoglutarate + dTDP-4-amino-4,6-dideoxy-D-galactose | cytosol | 2.6.1.59 | wecE [SF3865] | -
dTDP-4-amino-4,6-dideoxy-D-glucose acetyltransferase | Acetyl-CoA + dTDP-4-amino-4,6-dideoxy-D-galactose → CoA + dTDP-4-acetamido-4,6-dideoxy-D-galactose + H+ | cytosol | 2.3.1.210 | wecD [SF3864] | -
DTDP-4-Dehydrorhamnose 3, 5-Epimerase | dTDP-4-dehydro-6-deoxy-alpha-D-glucose(2-) → dTDP-4-dehydro-6-deoxy-L-mannose(2-) | cytosol | 5.1.3.13 | rfbC [SF2101] | -
myristoyl-lipoteichoic acid synthesis (n=24), linked, N-acetylglucosamine substituted | Myristoyllipoteichoic acid (n=24), linked, unsubstituted + 24 UDP-N-acetyl-alpha-D-glucosamine(2-) ⇌ 24 H+ + Myristoyllipoteichoic acid (n=24), linked, N-acetyl-D-glucosamine + 24 UDP | cytosol | 2.7.8.- | rfe [SF3858] | -
palmitoyl-lipoteichoic acid synthesis (n=24), linked, N-acetylglucosamine substituted | Palmitoyllipoteichoic acid (n=24), linked, unsubstituted + 24 UDP-N-acetyl-alpha-D-glucosamine(2-) ⇌ 24 H+ + Palmitoyllipoteichoic acid (n=24), linked, N-acetyl-D-glucosamine + 24 UDP | cytosol | 2.7.8.- | rfe [SF3858] | -
stearoyl-lipoteichoic acid synthesis (n=24), linked, N-acetylglucosamine substituted | Stearoyllipoteichoic acid (n=24), linked, unsubstituted + 24 UDP-N-acetyl-alpha-D-glucosamine(2-) ⇌ 24 H+ + Stearoyllipoteichoic acid (n=24), linked, N-acetyl-D-glucosamine + 24 UDP | cytosol | 2.7.8.- | rfe [SF3858] | -
anteisopentadecanoyl-lipoteichoic acid synthesis (n=24), linked, N-acetylglucosamine substituted | Anteisopentadecanoyllipoteichoic acid (n=24), linked, unsubstituted + 24 UDP-N-acetyl-alpha-D-glucosamine(2-) ⇌ Anteisopentadecanoyllipoteichoic acid (n=24), linked, N-acetyl-D-glucosamine + 24 H+ + 24 UDP | cytosol | 2.7.8.- | rfe [SF3858] | -
anteisoheptadecanoyl-lipoteichoic acid synthesis (n=24), linked, N-acetylglucosamine substituted | Anteisoheptadecanoyllipoteichoic acid (n=24), linked, unsubstituted + 24 UDP-N-acetyl-alpha-D-glucosamine(2-) ⇌ Anteisoheptadecanoyllipoteichoic acid (n=24), linked, N-acetyl-D-glucosamine + 24 H+ + 24 UDP | cytosol | 2.7.8.- | rfe [SF3858] | -
isotetradecanoyl-lipoteichoic acid synthesis (n=24), linked, N-acetylglucosamine substituted | Isotetradecanoyllipoteichoic acid (n=24), linked, unsubstituted + 24 UDP-N-acetyl-alpha-D-glucosamine(2-) ⇌ 24 H+ + Isotetradecanoyllipoteichoic acid (n=24), linked, N-acetyl-D-glucosamine + 24 UDP | cytosol | 2.7.8.- | rfe [SF3858] | -
isopentadecanoyl-lipoteichoic acid synthesis (n=24), linked, N-acetylglucosamine substituted | Isopentadecanoyllipoteichoic acid (n=24), linked, unsubstituted + 24 UDP-N-acetyl-alpha-D-glucosamine(2-) ⇌ 24 H+ + Isopentadecanoyllipoteichoic acid (n=24), linked, N-acetyl-D-glucosamine + 24 UDP | cytosol | 2.7.8.- | rfe [SF3858] | -
isohexadecanoyl-lipoteichoic acid synthesis (n=24), linked, N-acetylglucosamine substituted | Isohexadecanoyllipoteichoic acid (n=24), linked, unsubstituted + 24 UDP-N-acetyl-alpha-D-glucosamine(2-) ⇌ 24 H+ + Isohexadecanoyllipoteichoic acid (n=24), linked, N-acetyl-D-glucosamine + 24 UDP | cytosol | 2.7.8.- | rfe [SF3858] | -
isoheptadecanoyl-lipoteichoic acid synthesis (n=24), linked, N-acetylglucosamine substituted | Isoheptadecanoyllipoteichoic acid (n=24), linked, unsubstituted + 24 UDP-N-acetyl-alpha-D-glucosamine(2-) ⇌ 24 H+ + Isoheptadecanoyllipoteichoic acid (n=24), linked, N-acetyl-D-glucosamine + 24 UDP | cytosol | 2.7.8.- | rfe [SF3858] | -
UDP-N-acetylenolpyruvoylglucosamine reductase | H+ + NADPH + UDP-N-acetyl-3-O-(1-carboxyvinyl)-D-glucosamine → NADP+ + UDP-N-acetylmuramate | cytosol | 1.1.1.158 | murB [SF4050] | -
UDP-N-acetylmuramoyl-L-alanine synthetase | L-alanine + ATP + UDP-N-acetylmuramate → ADP + H+ + phosphate + UDP-N-acetylmuramoyl-L-alanine | cytosol | 6.3.2.8 | murC [SF0088] | -
UDP-N-acetylmuramoyl-L-alanyl-D-glutamate synthetase | ATP + D-Glutamate + UDP-N-acetylmuramoyl-L-alanine → ADP + H+ + phosphate + UDP-N-acetylmuramoyl-L-alanyl-D-glutamate | cytosol | 6.3.2.9 | murD [SF0085] | -
UDP-N-acetylmuramoyl-L-alanyl-D-glutamyl-meso-2,6-diaminopimelate synthetase | meso-2,6-Diaminoheptanedioate + ATP + UDP-N-acetylmuramoyl-L-alanyl-D-glutamate → ADP + H+ + phosphate + UDP-N-acetylmuramoyl-L-alanyl-D-gamma-glutamyl-meso-2,6-diaminopimelate | cytosol | 6.3.2.13 | murE [SF0082] | -
UDP-N-acetylmuramoyl-L-alanyl-D-glutamyl-meso-2,6-diaminopimeloyl-D-alanyl-D-alanine synthetase | D-Alanyl-D-alanine + ATP + UDP-N-acetylmuramoyl-L-alanyl-D-gamma-glutamyl-meso-2,6-diaminopimelate → ADP + H+ + phosphate + UDP-N-acetylmuramoyl-L-alanyl-D-glutamyl-meso-2,6-diaminopimeloyl-D-alanyl-D-alanine | cytosol | 6.3.2.15 | - | -
phospho-N-acetylmuramoyl-pentapeptide-transferase (meso-2,6-diaminopimelate) | Undecaprenyl phosphate + UDP-N-acetylmuramoyl-L-alanyl-D-glutamyl-meso-2,6-diaminopimeloyl-D-alanyl-D-alanine → Undecaprenyl-diphospho-N-acetylmuramoyl-L-alanyl-D-glutamyl-meso-2,6-diaminopimeloyl-D-alanyl-D-alanine + UMP | cytosol | 2.7.8.13 | mraY [SF0084] | -
UDP-N-acetylglucosamine-N-acetylmuramyl-(pentapeptide)pyrophosphoryl-undecaprenol N-acetylglucosamine transferase | UDP-N-acetyl-alpha-D-glucosamine(2-) + Undecaprenyl-diphospho-N-acetylmuramoyl-L-alanyl-D-glutamyl-meso-2,6-diaminopimeloyl-D-alanyl-D-alanine → H+ + Undecaprenyl-diphospho-N-acetylmuramoyl-(N-acetylglucosamine)-L-ala-D-glu-meso-2,6-diaminopimeloyl-D-ala-D-ala + UDP | cytosol | 2.4.1.227 | murG [SF0087] | -
glutamine synthetase (uaagmda) | ATP + Ammonium + Undecaprenyl-diphospho-N-acetylmuramoyl-(N-acetylglucosamine)-L-ala-D-glu-meso-2,6-diaminopimeloyl-D-ala-D-ala → ADP + H+ + phosphate + Undecaprenyl-diphospho-N-acetylmuramoyl-(N-acetylglucosamine)-L-alanyl-D-glutaminyl-meso-2,6-diaminopimeloyl-D-alanyl-D-alanine | cytosol | 6.3.1.2 | glnA [SF3940] | -
Peptidoglycan subunit synthesis | Peptidoglycan polymer (n-1 subunits) + H+ + Undecaprenyl-diphospho-N-acetylmuramoyl-(N-acetylglucosamine)-L-ala-D-glu-meso-2,6-diaminopimeloyl-D-ala-D-ala → Peptidoglycan polymer (n subunits) + CO2 + Undecaprenyl diphosphate | cytosol | - | mrcA [SF3414] or mrcB [SF0141] | -
undecaprenyl-diphosphatase | H2O + Undecaprenyl diphosphate → H+ + phosphate + Undecaprenyl phosphate | cytosol | 3.6.1.27 | uppP [SF3098] | -
UDP-N-acetylglucosamine:undecaprenylphosphate N-acetylglucosamine -1-phosphate transferase | UDP-N-acetyl-alpha-D-glucosamine(2-) + Undecaprenyl phosphate → UMP + Undecaprenyl diphospho N-acetyl-glucosamine | cytosol | 2.7.8.33 | rfe [SF3858] | -
phospho-N-acetylmuramoyl-pentapeptide-transferase (gamma-glutamate) | UDP-N-acetylmuramoyl-L-alanyl-gamma-D-glutamyl-L-lysyl-D-alanyl-D-alanine + Undecaprenyl phosphate → Undecaprenyl-diphospho-N-acetylmuramoyl-L-alanyl-gamma-D-glutamyl-L-lysyl-D-alanyl-D-alanine + UMP | cytosol | 2.7.8.13 | mraY [SF0084] | -
UDP-N-acetylglucosamine-N-acetylmuramyl-(pentapeptide)pyrophosphoryl-undecaprenol N-acetylglucosamine transferase | Undecaprenyl-diphospho-N-acetylmuramoyl-L-alanyl-gamma-D-glutamyl-L-lysyl-D-alanyl-D-alanine + UDP-N-acetyl-alpha-D-glucosamine(2-) → H+ + Undecaprenyl-diphospho-N-acetylmuramoyl-(N-acetylglucosamine)-L-alanyl-gamma-D-glutamyl-L-lysyl-D-alanyl-D-alanine + UDP | cytosol | 2.4.1.227 | murG [SF0087] | -
glutamine synthetase (uaaGgla) | ATP + Ammonium + Undecaprenyl-diphospho-N-acetylmuramoyl-(N-acetylglucosamine)-L-alanyl-gamma-D-glutamyl-L-lysyl-D-alanyl-D-alanine → ADP + H+ + phosphate + Undecaprenyl-diphospho-N-acetylmuramoyl-(N-acetylglucosamine)-L-alanyl-D-isoglutaminyl-L-lysyl-D-alanyl-D-alanine | cytosol | 6.3.1.2 | glnA [SF3940] | -
Undecaprenyl diphosphate synthase | Farnesyl diphosphate + 8 Isopentenyl diphosphate → 8 Diphosphate + Undecaprenyl diphosphate | cytosol | 2.5.1.31 | yaeS [SF0164] | -
URFGTT | 2-Octaprenyl-6-methoxy-1,4-benzoquinone + S-Adenosyl-L-methionine → 2-Octaprenyl-3-methyl-6-methoxy-1,4-benzoquinone + S-Adenosyl-L-homocysteine + H+ | cytosol | 2.1.1.- | 198214.7.4611_13.peg | -

Subsystem: Cell wall biosynthesis